Butanoate metabolism in Escherichia coli O157 H str 493 89
Subsystem of AGORA2 Escherichia coli O157 H str 493 89, a genome-scale metabolic model of Escherichia coli O157 H str 493 89, version 2.01. It holds 8 reactions and 7 genes.

- (S)-3-hydroxybutanoyl-CoA(4-) ⇌ (R)-3-hydroxybutanoyl-CoA(4-) in the cytosol. (S)-3-Hydroxybutanoyl-coa[c] 3-epimerase (EC 5.1.2.3), encoded by KEQ_RS0100645 or KEQ_RS0117255.
- Acetoacetyl-CoA + Acetate ⇌ Acetoacetate + Acetyl-CoA in the cytosol. Acetyl-CoA:acetoacetyl-CoA transferase, reversible (EC 2.8.3.8), encoded by KEQ_RS0116200 and KEQ_RS0116200.
- Acetate + Butanoyl-CoA ⇌ Acetyl-CoA + Butyrate in the cytosol. Acetyl-CoA:butyrate-CoA transferase, reversible (EC 2.8.3.8), encoded by KEQ_RS0116200 and KEQ_RS0116200.
- FAD + glutaryl-CoA(5-) + H+ → crotonoyl-CoA(4-) + CO2 + FADH2 in the cytosol. glutaryl-CoA dehydrogenase (EC 1.3.8.6), no gene assigned.
- crotonoyl-CoA(4-) + H+ + NADH ⇌ Butanoyl-CoA + NAD+ in the cytosol. acyl-CoA dehydrogenase (butanoyl-CoA) (EC 1.3.8.1), encoded by KEQ_RS0110040.
- D-Malate + NAD+ → CO2 + NADH + Pyruvate in the cytosol. malate decarboxylating oxidoreductase (decarboxylating) (EC 1.1.1.83), encoded by KEQ_RS0115665 and KEQ_RS0115665.
- H2O + NAD+ + Succinic semialdehyde ⇌ 2 H+ + NADH + Succinate in the cytosol. succinate-semialdehyde dehydrogenase (NAD), reversible (EC 1.2.1.16, 1.2.1.24), encoded by KEQ_RS0114890.
- H2O + NADP+ + Succinic semialdehyde ⇌ 2 H+ + NADPH + Succinate in the cytosol. succinate-semialdehyde dehydrogenase (NADP), reversible (EC 1.2.1.16), encoded by KEQ_RS0122925.